Path2Models BMID000000142790: Nitrogen metabolism
Organism: Enterococcus faecium NRRL B-2354
8 reactions and 6 genes.
The model assigns no subsystems; reactions are grouped by the KEGG pathway of their KEGG reaction, so a group may be only a fragment of its pathway. Arrows are two-way because the pipeline did not curate directions.

reaction | equation | compartment | EC | gene rule | PMID
MNXR32767_i: L-Glutamate:ammonia ligase (ADP-forming) | H(+) + L-glutamine zwitterion + ADP + phosphate <=> NH4(+) + ATP + L-glutamate | intracellular | 6.3.1.2 | M7W_2180 or M7W_1958 | -
MNXR33333_i: L-Glutamate:NADP+ oxidoreductase (deaminating) | H2O + NADP(+) + L-glutamate <=> H(+) + NH4(+) + 2-oxoglutarate + NADPH | intracellular | 1.4.1.13, 1.4.1.2, 1.4.1.3, 1.4.1.4 | M7W_1144 | -
MNXR32818_i: L-glutamate:NAD+ oxidoreductase (deaminating) | H2O + NAD(+) + L-glutamate <=> H(+) + NADH(2-) + NH4(+) + 2-oxoglutarate | intracellular | 1.4.1.2, 1.4.1.3, 1.4.1.4 | M7W_1144 | -
MNXR31608_i: L-glutamate:NAD+ oxidoreductase (transaminating) | H(+) + NADH(2-) + 2-oxoglutarate + L-glutamine zwitterion <=> NAD(+) + 2 L-glutamate | intracellular | 1.4.1.14 | M7W_1144 or M7W_1157 | -
MNXR31609_i: L-Glutamate:NADP+ oxidoreductase (transaminating) | H(+) + 2-oxoglutarate + L-glutamine zwitterion + NADPH <=> NADP(+) + 2 L-glutamate | intracellular | 1.4.1.13 | M7W_1144 or M7W_1157 | -
MNXR6370_i: Carbon-dioxide:ammonia ligase (ADP-forming,carbamate-phosphorylating) | 3 H(+) + carbamoyl phosphate(2-) + 2 ADP + phosphate <=> CO(2) + NH4(+) + H2O + 2 ATP | intracellular | 6.3.4.16 | M7W_1182 | -
MNXR2856_i: carbonate hydro-lyase (carbon-dioxide-forming) | H(+) + bicarbonate <=> CO(2) + H2O | intracellular | 1.6.5.4, 4.2.1.1 | M7W_1867 | -
MNXR5992_i: ATP:carbamate phosphotransferase | ATP + carbamate <=> carbamoyl phosphate(2-) + ADP | intracellular | 2.7.2.2, 6.3.4.16 | M7W_1182 | -

Genes: M7W_1144, M7W_2180, M7W_1958, M7W_1867, M7W_1182, M7W_1157